KBase model GCF_000832605.1: Valine, leucine and isoleucine degradation
Organism: Bacillus mycoides
22 reactions and 17 genes.
The model file names no subsystems; reactions are grouped by the subsystem or pathway that their identifiers have in BiGG, VMH, KEGG or MetaCyc, so a group may be only a fragment of its pathway.

1. (2S,3S)-3-hydroxy-2-methylbutanoyl-CoA:NAD+ oxidoreductase, EC 1.1.1.178, 1.1.1.35
   NAD + 2-methyl-3-hydroxy-butyryl-CoA <=> NADH + H+ + 2-Methylacetoacetyl-CoA  (cytosol)
   Genes: BG05_RS06890

2. acetyl-CoA:propanoyl-CoA 2-C-acetyltransferase, EC 2.3.1.16, 2.3.1.9
   Acetyl-CoA + Propionyl-CoA <=> CoA + 2-Methylacetoacetyl-CoA  (cytosol)
   Genes: BG05_RS05135 or (BG05_RS13805 and BG05_RS06895 and BG05_RS11780)

3. 2-methylpropanoyl-CoA:enzyme N6-(dihydrolipoyl)lysine S-(2-methylpropanoyl)transferase, EC 2.3.1.168
   Dihydrolipoamide + Isobutyryl-CoA <=> CoA + S-(2-Methylpropionyl)-dihydrolipoamide  (cytosol)
   Genes: BG05_RS11105

4. rxn07431, EC 1.2.4.4
   Lipoamide + 2-Methyl-1-hydroxypropyl-TPP <=> TPP + S-(2-Methylpropionyl)-dihydrolipoamide  (cytosol)
   Genes: BG05_RS11100 and BG05_RS11095

5. rxn07434, EC 1.2.4.4
   TPP + H+ + 3MOP => CO2 + 2-Methyl-1-hydroxybutyl-TPP  (cytosol)
   Genes: BG05_RS11100 and BG05_RS11095

6. rxn07435, EC 1.2.4.4
   Lipoamide + 2-Methyl-1-hydroxybutyl-TPP <=> TPP + S-(2-Methylbutanoyl)-dihydrolipoamide-E  (cytosol)
   Genes: BG05_RS11100 and BG05_RS11095

7. rxn07433, EC 1.2.4.4
   Lipoamide + 3-Methyl-1-hydroxybutyl-TPP <=> TPP + S-(3-Methylbutanoyl)-dihydrolipoamide-E  (cytosol)
   Genes: BG05_RS11100 and BG05_RS11095

8. rxn07430, EC 1.2.4.4
   TPP + H+ + 3-Methyl-2-oxobutanoate => CO2 + 2-Methyl-1-hydroxypropyl-TPP  (cytosol)
   Genes: BG05_RS11100 and BG05_RS11095

9. rxn07432, EC 1.2.4.4
   TPP + H+ + 4MOP <=> CO2 + 3-Methyl-1-hydroxybutyl-TPP  (cytosol)
   Genes: BG05_RS11100 and BG05_RS11095

10. 3-methylbutanoyl-CoA:enzyme N6-(dihydrolipoyl)lysine S-(3-methylbutanoyl)transferase, EC 2.3.1.168
   Dihydrolipoamide + Isovaleryl-CoA <=> CoA + S-(3-Methylbutanoyl)-dihydrolipoamide-E  (cytosol)
   Genes: BG05_RS11105

11. (S)-2-methylbutanoyl-CoA:enzyme N6-(dihydrolipoyl)lysine S-(2-methylbutanoyl)transferase, EC 2.3.1.168
   Dihydrolipoamide + 2-Methylbutyryl-CoA <=> CoA + S-(2-Methylbutanoyl)-dihydrolipoamide-E  (cytosol)
   Genes: BG05_RS11105

12. (S)-3-Hydroxy-3-methylglutaryl-CoA hydro-lyase (trans-3-methylglutaconyl-CoA-forming), EC 4.2.1.18
   HMG-CoA <=> H2O + 3-Methylglutaconyl-CoA  (cytosol)
   Genes: BG05_RS19005

13. 3-Methylcrotonoyl-CoA:carbon-dioxide ligase (ADP-forming), EC 6.4.1.4
   ATP + H2CO3 + Dimethylacryloyl-CoA <=> ADP + Phosphate + H+ + 3-Methylglutaconyl-CoA  (cytosol)
   Genes: BG05_RS19000 and BG05_RS19020

14. L-Isoleucine:2-oxoglutarate aminotransferase, EC 2.6.1.42
   2-Oxoglutarate + L-Isoleucine <=> L-Glutamate + 3MOP  (cytosol)
   Genes: BG05_RS24105 and BG05_RS22265

15. L-Valine:2-oxoglutarate aminotransferase, EC 2.6.1.42, 2.6.1.6
   2-Oxoglutarate + L-Valine <=> L-Glutamate + 3-Methyl-2-oxobutanoate  (cytosol)
   Genes: BG05_RS24105 and BG05_RS22265

16. L-Leucine:2-oxoglutarate aminotransferase, EC 2.6.1.42, 2.6.1.6, 2.6.1.67
   2-Oxoglutarate + L-Leucine <=> L-Glutamate + 4MOP  (cytosol)
   Genes: BG05_RS24105 and BG05_RS22265

17. L-leucine:NAD+ oxidoreductase(deaminating), EC 1.4.1.9
   H2O + NAD + L-Leucine <=> NADH + NH3 + H+ + 4MOP  (cytosol)
   Genes: BG05_RS11080

18. L-Valine:NAD+ oxidoreductase(deaminating), EC 1.4.1.-, 1.4.1.23, 1.4.1.9
   H2O + NAD + L-Valine <=> NADH + NH3 + H+ + 3-Methyl-2-oxobutanoate  (cytosol)
   Genes: BG05_RS11080

19. (S)-3-Hydroxyisobutyryl-CoA hydro-lyase, EC 4.2.1.17
   H2O + Methacrylyl-CoA <=> (S)-3-Hydroxyisobutyryl-CoA  (cytosol)
   Genes: BG05_RS09400

20. (S)-3-Hydroxyisobutyryl-CoA hydrolase, EC 3.1.2.4
   H2O + (S)-3-Hydroxyisobutyryl-CoA => CoA + H+ + 3-Hydroxyisobutyrate  (cytosol)
   Genes: BG05_RS20140

21. (2S,3S)-3-Hydroxy-2-methylbutanoyl-CoA hydro-liase, EC 4.2.1.17
   2-methyl-3-hydroxy-butyryl-CoA <=> H2O + Tiglyl-CoA  (cytosol)
   Genes: BG05_RS09400 or BG05_RS06890

22. 3-Methylbutanoyl-CoA:(acceptor) 2,3-oxidoreductase, EC 1.3.8.4, 1.3.99.10, 1.3.99.3
   FADH2 + Dimethylacryloyl-CoA => FAD + H+ + Isovaleryl-CoA  (cytosol)
   Genes: BG05_RS19025

Genes: BG05_RS11100, BG05_RS11095, BG05_RS20140, BG05_RS06890, BG05_RS11105, BG05_RS19005, BG05_RS24105, BG05_RS22265, BG05_RS11080, BG05_RS09400, BG05_RS19025, BG05_RS19000, BG05_RS19020, BG05_RS05135, BG05_RS13805, BG05_RS06895, BG05_RS11780